One subsystem of Model Exported from COBRA Toolbox (CarolinSchulte/bacteroid-metabolism), a genome-scale metabolic model of an organism or community that the file does not name: 13 reactions and 25 genes.

reaction | equation | compartment | EC | gene rule | PMID
H2O diffusion | H2O [extracellular_0] <-> H2O [cytosol_0] | several | - | - | -
CO2 diffusion | CO2 [extracellular_0] <-> CO2 [cytosol_0] | several | - | - | -
O2 diffusion | O2 [extracellular_0] <-> O2 [cytosol_0] | several | - | - | -
inorganic phosphate transport via ABC transporter | H2O [cytosol_0] + ATP [cytosol_0] + Phosphate [extracellular_0] -> ADP [cytosol_0] + 2 Phosphate [cytosol_0] + H+ [cytosol_0] | several | 3.6.3.27 | RL_RS02850 and RL_RS02855 and RL_RS02860 and RL_RS02865 | -
L-phenylalanine transport via ABC transporter | H2O [cytosol_0] + ATP [cytosol_0] + L-Phenylalanine [extracellular_0] -> ADP [cytosol_0] + Phosphate [cytosol_0] + L-Phenylalanine [cytosol_0] + H+ [cytosol_0] | several | - | - | -
L-leucine transport via ABC transporter | H2O [cytosol_0] + ATP [cytosol_0] + L-Leucine [extracellular_0] -> ADP [cytosol_0] + Phosphate [cytosol_0] + H+ [cytosol_0] + L-Leucine [cytosol_0] | several | 3.6.3.22 | ((RL_RS18225 or RL_RS19315) and RL_RS19325 and RL_RS19330 and RL_RS19335 and RL_RS19340) or (RL_RS11425 and RL_RS11410 and RL_RS11415 and RL_RS11420) | -
homoserine transport via ABC transporter | H2O [cytosol_0] + ATP [cytosol_0] + L-Homoserine [extracellular_0] -> ADP [cytosol_0] + Phosphate [cytosol_0] + H+ [cytosol_0] + L-Homoserine [cytosol_0] | several | - | RL_RS25575 and RL_RS25580 and RL_RS25585 and RL_RS25590 | -
sulfate transport via ABC transporter | H2O [cytosol_0] + ATP [cytosol_0] + Sulfate [extracellular_0] -> ADP [cytosol_0] + Phosphate [cytosol_0] + Sulfate [cytosol_0] + H+ [cytosol_0] | several | 3.6.3.25 | RL_RS31640 and RL_RS31630 and RL_RS31645 and RL_RS31635 | -
diffusion of fixed NH3 | NH3 [cytosol_0] <-> NH3 [extracellular_0] | several | - | - | -
diffusion of N2 gas | N2 [extracellular_0] <-> N2 [cytosol_0] | several | - | - | -
H2 gas diffusion | H2 [extracellular_0] <-> H2 [cytosol_0] | several | - | - | -
L-malate transport via proton symport | 2 H+ [extracellular_0] + L-Malate [extracellular_0] <-> 2 H+ [cytosol_0] + L-Malate [cytosol_0] | several | - | RL_RS17640 and RL_RS17645 and RL_RS17650 | -
succinate transport via proton symport | Succinate [extracellular_0] + 2 H+ [extracellular_0] <-> Succinate [cytosol_0] + 2 H+ [cytosol_0] | several | - | RL_RS17640 and RL_RS17645 and RL_RS17650 | -

Subsystem: Transport reactions